Bacterial chemotaxis - Serratia marcescens subsp. marcescens Db11
KEGG pathway smac02030
Organism: Serratia marcescens subsp. marcescens Db11 (Prokaryotes > Bacteria > Enterobacteria > Serratia)
Genes are placed on KEGG's reference pathway by orthology. The organism may not use every step.
Class: Cellular Processes > Cell motility

[Interactions and regulation (reference wiring, genes placed by orthology)]
cheA activates cheY and cheB by phosphorylation.
cheB activates and inhibits tar group (tar, tap, SMDB11_0747 [mcp], SMDB11_1636 [tsr], SMDB11_4516 [tsr], SMDB11_4188 [tar], SMDB11_4458 [tap]) by demethylation.
tar group activates the complex of cheW + cheA.
cheY acts indirectly on the complex of fliN + fliM + fliG.
The complex of fliN + fliM + fliG acts indirectly on the complex of motA + motB.
cheR activates and inhibits tar group by methylation.
cheZ inhibits cheY by dephosphorylation.
fliN inhibits cheY by dephosphorylation.
Maltose activates malE.
malE activates SMDB11_4188 [tar].
SMDB11_4188 [tar] activates the complex of cheW + cheA.
D-Ribose activates rbsB group (rbsB, SMDB11_1710 [rbsB], SMDB11_2533 [rbsB], SMDB11_3329 [rbsB]).
D-Galactose activates mglB.
Dipeptide activates dppA/SMDB11_0233 [dppA].
dppA/SMDB11_0233 [dppA] activates tap/SMDB11_4458 [tap].
tap/SMDB11_4458 [tap] activates the complex of cheW + cheA.
Serine activates tar/SMDB11_1636 [tsr]/SMDB11_4516 [tsr].
tar/SMDB11_1636 [tsr]/SMDB11_4516 [tsr] activates the complex of cheW + cheA.
L-Aspartate activates SMDB11_4188 [tar].

[Genes]
SMDB11_0747: methyl-accepting chemotaxis protein [K03406]
SMDB11_1636: methyl-accepting chemotaxis protein [K05874]
tar (SMDB11_2232): methyl-accepting chemotaxis protein [K05874]
SMDB11_4516: methyl-accepting chemotaxis protein [K05874]
SMDB11_4188: methyl-accepting chemotaxis protein [K05875]
SMDB11_4458: methyl-accepting chemotaxis protein [K05877]
tap (SMDB11_2231): methyl-accepting chemotaxis protein [K05877]
malE (SMDB11_3727): maltose transporter subunit [K10108]
rbsB (SMDB11_4110): D-ribose transporter subunit [K10439]
SMDB11_1710: ABC transporter, substrate-binding protein [K10439]
SMDB11_2533: putative ribose ABC transporter,substrate-binding protein [K10439]
SMDB11_3329: ABC transporter, substrate-binding protein [K10439]
mglB (SMDB11_0829): methyl-galactoside transporter subunit [K10540]
dppA (SMDB11_2828): periplasmic dipeptide transport protein precursor [K12368]
dppA (SMDB11_4244): dipeptide transporter [K12368]
SMDB11_0233: dipeptide transporter [K12368]
cheA (SMDB11_2234): fused chemotactic sensory histidine kinase in two-component regulatory system with CheB and CheY:sensory histidine kinase/signal sensing protein [K03407; EC 2.7.13.3]
cheW (SMDB11_2233): purine-binding chemotaxis protein [K03408]
cheY (SMDB11_2228): chemotaxis regulator transmitting signal to flagellar motor component [K03413]
cheZ (SMDB11_2227): chemotaxis regulator, protein phosphatase for CheY [K03414]
cheB (SMDB11_2229): fused chemotaxis regulator: protein-glutamatemethylesterase in two-component regulatory system with CheA [K03412; EC 3.1.1.61, 3.5.1.44]
cheR (SMDB11_2230): chemotaxis regulator, protein-glutamate methyltransferase [K00575; EC 2.1.1.80]
fliG (SMDB11_2196): flagellar motor switch protein [K02410]
fliM (SMDB11_2202): flagellar motor switching and energizing component [K02416]
fliN (SMDB11_2203): flagellar motor switch protein FliN [K02417]
motA (SMDB11_2236): chemotaxis protein MotA, motility protein A [K02556]
motB (SMDB11_2235): chemotaxis protein MotB, motility protein B [K02557]
